Gut microbiome atlas model msp_0105: Reactions with no subsystem (part 3 of 3)
Organism: Ruminococcus sp. CAG:177 (metagenomic species pangenome msp_0105)
445 reactions.

- 2 H+ + O2- + Reduced rubredoxin <-> H2O2 + Oxidized rubredoxin in the cytosol. rubredoxin:superoxide oxidoreductase (EC 1.15.1.2), no gene assigned.
- H2O + Amide -> NH3 + Carboxylic acid in the cytosol. rxn07056 (EC 3.5.1.1, 3.5.1.2, 3.5.1.3, 3.5.1.4, 3.5.1.5, 3.5.1.6, 3.5.1.12, 3.5.1.19, 3.5.1.20, 3.5.1.29, 3.5.1.30, 3.5.1.35, 3.5.1.38, 3.5.1.42, 3.5.1.43, 3.5.1.44), no gene assigned.
- 2 GTP <-> 2 PPi + cdiGMP in the cytosol. rxn07846 (EC 4.6.1.-), no gene assigned.
- NADPH + H+ + 3-oxo-cis-dodec-5-enoyl-[acyl-carrier protein] -> NADP + (R)-3-hydroxy-cis-dodec-5-enoyl-[acyl-carrier protein] in the cytosol. 3-oxoacyl-[acyl-carrier-protein] reductase (n-C12:1) (EC 1.1.1.100), no gene assigned.
- NADPH + H+ + 3-oxo-cis-myristol-7-eoyl-[acyl-carrier protein] -> NADP + (R)-3-hydroxy-cis-myristol-7-eoyl-[acyl-carrier protein] in the cytosol. 3-oxoacyl-[acyl-carrier-protein] reductase (n-C14:1) (EC 1.1.1.100), no gene assigned.
- NADPH + H+ + 3-oxo-cis-palm-9-eoyl-[acyl-carrier protein] -> NADP + (R)-3-hydroxy-cis-palm-9-eoyl-[acyl-carrier protein] in the cytosol. 3-oxoacyl-[acyl-carrier-protein] reductase (n-C16:1) (EC 1.1.1.100), no gene assigned.
- NADPH + H+ + 3-Oxooctadecanoyl-[acyl-carrier protein] -> NADP + R-3-Hydroxyoctadecanoyl-acyl-carrierprotein- in the cytosol. 3-oxoacyl-[acyl-carrier-protein] reductase (n-C18:0) (EC 1.1.1.100), no gene assigned.
- NADPH + H+ + 3-oxo-cis-vacc-11-enoyl-[acyl-carrier protein] -> NADP + (R)-3-hydroxy-cis-vacc-11-enoyl-[acyl-carrier protein] in the cytosol. 3-oxoacyl-[acyl-carrier-protein] reductase (n-C18:1) (EC 1.1.1.100), no gene assigned.
- NADPH + H+ + Acetoacetyl-ACP -> NADP + (R)-3-Hydroxyacyl-[acyl-carrier protein] in the cytosol. 3-oxoacyl-[acyl-carrier-protein] reductase (n-C4:0) (EC 1.1.1.100), no gene assigned.
- H2O + Arbutin-6P -> D-glucose-6-phosphate + Quinol in the cytosol. Arbutin 6-phosphate glucohydrolase (EC 3.2.1.86), no gene assigned.
- S-Adenosyl-L-methionine + S + Dethiobiotin -> L-Methionine + H+ + BIOT + 5'-Deoxyadenosine in the cytosol. Biotin synthase (EC 2.8.1.6), no gene assigned.
- ATP + 1,2-Diacyl-sn-glycerol didodecanoyl -> ADP + 1,2-didodecanoyl-sn-glycerol 3-phosphate in the cytosol. diacylglycerol kinase (n-C12:0) (EC 2.7.1.107), no gene assigned.
- ATP + 1,2-Diacyl-sn-glycerol ditetradecanoyl -> ADP + 1,2-ditetradecanoyl-sn-glycerol 3-phosphate in the cytosol. diacylglycerol kinase (n-C14:0) (EC 2.7.1.107), no gene assigned.
- ATP + 1,2-Diacyl-sn-glycerol ditetradec-7-enoyl -> ADP + 1,2-ditetradec-7-enoyl-sn-glycerol 3-phosphate in the cytosol. diacylglycerol kinase (n-C14:1) (EC 2.7.1.107), no gene assigned.
- ATP + 1,2-Diacyl-sn-glycerol dihexadecanoyl -> ADP + 1,2-dihexadecanoyl-sn-glycerol 3-phosphate in the cytosol. diacylglycerol kinase (n-C16:0) (EC 2.7.1.107), no gene assigned.
- ATP + 1,2-Diacyl-sn-glycerol dihexadec-9-enoyl -> ADP + 1,2-dihexadec-9-enoyl-sn-glycerol 3-phosphate in the cytosol. diacylglycerol kinase (n-C16:1) (EC 2.7.1.107), no gene assigned.
- ATP + 1,2-Diacyl-sn-glycerol dioctadecanoyl -> ADP + 1,2-dioctadecanoyl-sn-glycerol 3-phosphate in the cytosol. diacylglycerol kinase (n-C18:0) (EC 2.7.1.107), no gene assigned.
- ATP + 1,2-Diacyl-sn-glycerol dioctadec-11-enoyl -> ADP + 1,2-dioctadec-11-enoyl-sn-glycerol 3-phosphate in the cytosol. diacylglycerol kinase (n-C18:1) (EC 2.7.1.107), no gene assigned.
- ATP + CoA + H+ + Decanoate -> PPi + AMP + Decanoyl-CoA in the cytosol. fatty-acid-CoA ligase (decanoate transport via vectoral Co-A coupling) (EC 6.2.1.3), no gene assigned.
- ATP + CoA + H+ + Hexanoate -> PPi + AMP + Hexanoyl-CoA in the cytosol. fatty-acid-CoA ligase (hexanoate transport via vectoral Co-A coupling) (EC 6.2.1.3), no gene assigned.
- ATP + CoA + H+ + octanoate -> PPi + AMP + Octanoyl-CoA in the cytosol. fatty-acid-CoA ligase (octanoate transport via vectoral Co-A coupling) (EC 6.2.1.3), no gene assigned.
- H2O + Glycerophosphoserine -> L-Serine + Glycerol-3-phosphate in the cytosol. Glycerophosphodiester phosphodiesterase (Glycerophosphoserine) (EC 3.1.4.46), no gene assigned.
- L-Serine + CDP-diacylglycerol -> CMP + phosphatidylserine (Ecoli) in the cytosol. Phosphatidylserine syntase (Ecoli) (EC 2.7.8.8), no gene assigned.
- L-Lactate + Ubiquinone-8 -> Pyruvate + Ubiquinol-8 in the cytosol. L-Lactate dehydrogenase (ubiquinone) (EC 1.1.2.3), no gene assigned.
- L-Lactate + Menaquinone 8 -> Pyruvate + Menaquinol 8 in the cytosol. L-Lactate dehydrogenase (menaquinone) (EC 1.1.2.3), no gene assigned.
- H2O + 1-Acyl-sn-glycero-3-phosphoethanolamine dodecanoyl -> H+ + Glycerophosphoethanolamine + ddca in the cytosol. Lysophospholipase L1 (2-acylglycerophosphoethanolamine, n-C12:0) (periplasm) (EC 3.1.1.5), no gene assigned.
- H2O + 1-Acyl-sn-glycero-3-phosphoethanolamine tetradecanoyl -> H+ + Glycerophosphoethanolamine + Myristic acid in the cytosol. Lysophospholipase L1 (2-acylglycerophosphoethanolamine, n-C14:0) (periplasm) (EC 3.1.1.5), no gene assigned.
- H2O + 1-Acyl-sn-glycero-3-phosphoethanolamine tetradec-7-enoyl -> H+ + Glycerophosphoethanolamine + tetradecenoate in the cytosol. Lysophospholipase L1 (2-acylglycerophosphoethanolamine, n-C14:1) (periplasm) (EC 3.1.1.5), no gene assigned.
- H2O + 1-Acyl-sn-glycero-3-phosphoethanolamine hexadecanoyl -> H+ + Palmitate + Glycerophosphoethanolamine in the cytosol. Lysophospholipase L1 (2-acylglycerophosphoethanolamine, n-C16:0) (periplasm) (EC 3.1.1.5), no gene assigned.
- H2O + 1-Acyl-sn-glycero-3-phosphoethanolamine hexadec-9-enoyl -> H+ + Glycerophosphoethanolamine + hexadecenoate in the cytosol. Lysophospholipase L1 (2-acylglycerophosphoethanolamine, n-C16:1) (periplasm) (EC 3.1.1.5), no gene assigned.
- H2O + H+ + L-2-Lysophosphatidylethanolamine -> Glycerophosphoethanolamine + ocdca in the cytosol. Lysophospholipase L1 (2-acylglycerophosphoethanolamine, n-C18:0) (periplasm) (EC 3.1.1.5), no gene assigned.
- H2O + L-2-Lysophosphatidylethanolamine -> H+ + Glycerophosphoethanolamine + octadecenoate in the cytosol. Lysophospholipase L1 (2-acylglycerophosphoethanolamine, n-C18:1) (periplasm) (EC 3.1.1.5), no gene assigned.
- H2O + 1-Acyl-sn-glycero-3-phosphoglycerol dodecanoyl -> H+ + ddca + Glycerophosphoglycerol in the cytosol. Lysophospholipase L1 (2-acylglycerophosphoglycerol, n-C12:0) (periplasm) (EC 3.1.1.5), no gene assigned.
- H2O + Glycerophosphoglycerol -> Glycerol-3-phosphate + Glycerol in the cytosol. Glycerophosphodiester phosphodiesterase (Glycerophosphoglycerol) (EC 3.1.4.46), no gene assigned.
- H2O + 1-Acyl-sn-glycero-3-phosphoglycerol tetradecanoyl -> H+ + Glycerophosphoglycerol + Myristic acid in the cytosol. Lysophospholipase L1 (2-acylglycerophosphoglycerol, n-C14:0) (periplasm) (EC 3.1.1.5), no gene assigned.
- H2O + 1-Acyl-sn-glycero-3-phosphoglycerol tetradec-7-enoyl -> H+ + Glycerophosphoglycerol + tetradecenoate in the cytosol. Lysophospholipase L1 (2-acylglycerophosphoglycerol, n-C14:1) (periplasm) (EC 3.1.1.5), no gene assigned.
- H2O + 1-Acyl-sn-glycero-3-phosphoglycerol hexadecanoyl -> H+ + Palmitate + Glycerophosphoglycerol in the cytosol. Lysophospholipase L1 (2-acylglycerophosphoglycerol, n-C16:0) (periplasm) (EC 3.1.1.5), no gene assigned.
- H2O + 1-Acyl-sn-glycero-3-phosphoglycerol hexadec-9-enoyl -> H+ + Glycerophosphoglycerol + hexadecenoate in the cytosol. Lysophospholipase L1 (2-acylglycerophosphoglycerol, n-C16:1) (periplasm) (EC 3.1.1.5), no gene assigned.
- H2O + 1-Acyl-sn-glycero-3-phosphoglycerol octadecanoyl -> H+ + ocdca + Glycerophosphoglycerol in the cytosol. Lysophospholipase L1 (2-acylglycerophosphoglycerol, n-C18:0) (periplasm) (EC 3.1.1.5), no gene assigned.
- H2O + 1-Acyl-sn-glycero-3-phosphoglycerol octadec-11-enoyl -> H+ + Glycerophosphoglycerol + octadecenoate in the cytosol. Lysophospholipase L1 (2-acylglycerophosphoglycerol, n-C18:1) (periplasm) (EC 3.1.1.5), no gene assigned.
- H2O + 2-dodecanoyl-sn-glycerol 3-phosphate -> H+ + Glycerol-3-phosphate + ddca in the cytosol. Lysophospholipase L2 (2-acylglycerophosphotidate, n-C12:0) (EC 3.1.1.5), no gene assigned.
- H2O + 2-tetradecanoyl-sn-glycerol 3-phosphate -> H+ + Glycerol-3-phosphate + Myristic acid in the cytosol. Lysophospholipase L2 (2-acylglycerophosphotidate, n-C14:0) (EC 3.1.1.5), no gene assigned.
- H2O + 2-tetradec-7-enoyl-sn-glycerol 3-phosphate -> H+ + Glycerol-3-phosphate + tetradecenoate in the cytosol. Lysophospholipase L2 (2-acylglycerophosphotidate, n-C14:1) (EC 3.1.1.5), no gene assigned.
- H2O + 2-hexadecanoyl-sn-glycerol 3-phosphate -> H+ + Glycerol-3-phosphate + Palmitate in the cytosol. Lysophospholipase L2 (2-acylglycerophosphotidate, n-C16:0) (EC 3.1.1.5), no gene assigned.
- H2O + 2-hexadec-9-enoyl-sn-glycerol 3-phosphate -> H+ + Glycerol-3-phosphate + hexadecenoate in the cytosol. Lysophospholipase L2 (2-acylglycerophosphotidate, n-C16:1) (EC 3.1.1.5), no gene assigned.
- H2O + 2-octadecanoyl-sn-glycerol 3-phosphate -> H+ + Glycerol-3-phosphate + ocdca in the cytosol. Lysophospholipase L2 (2-acylglycerophosphotidate, n-C18:0) (EC 3.1.1.5), no gene assigned.
- H2O + 2-octadec-11-enoyl-sn-glycerol 3-phosphate -> H+ + Glycerol-3-phosphate + octadecenoate in the cytosol. Lysophospholipase L2 (2-acylglycerophosphotidate, n-C18:1) (EC 3.1.1.5), no gene assigned.
- H2O + 2-Acyl-sn-glycero-3-phosphoethanolamine dodecanoyl -> H+ + Glycerophosphoethanolamine + ddca in the cytosol. Lysophospholipase L2 (2-acylglycerophosphoethanolamine, n-C12:0) (EC 3.1.1.5), no gene assigned.
- H2O + 2-Acyl-sn-glycero-3-phosphoethanolamine tetradecanoyl -> H+ + Glycerophosphoethanolamine + Myristic acid in the cytosol. Lysophospholipase L2 (2-acylglycerophosphoethanolamine, n-C14:0) (EC 3.1.1.5), no gene assigned.
- H2O + 2-Acyl-sn-glycero-3-phosphoethanolamine tetradec-7-enoyl -> H+ + Glycerophosphoethanolamine + tetradecenoate in the cytosol. Lysophospholipase L2 (2-acylglycerophosphoethanolamine, n-C14:1) (EC 3.1.1.5), no gene assigned.
- H2O + 2-Acyl-sn-glycero-3-phosphoethanolamine (n-C16:0) -> H+ + Palmitate + Glycerophosphoethanolamine in the cytosol. Lysophospholipase L2 (2-acylglycerophosphoethanolamine, n-C16:0) (EC 3.1.1.5), no gene assigned.
- H2O + 2-Acyl-sn-glycero-3-phosphoethanolamine hexadec-9-enoyl -> H+ + Glycerophosphoethanolamine + hexadecenoate in the cytosol. Lysophospholipase L2 (2-acylglycerophosphoethanolamine, n-C16:1) (EC 3.1.1.5), no gene assigned.
- H2O + 2-Acyl-sn-glycero-3-phosphoethanolamine (n-C18:0) -> H+ + Glycerophosphoethanolamine + ocdca in the cytosol. Lysophospholipase L2 (2-acylglycerophosphoethanolamine, n-C18:0) (EC 3.1.1.5), no gene assigned.
- H2O + 2-Acyl-sn-glycero-3-phosphoethanolamine octadec-11-enoyl -> H+ + Glycerophosphoethanolamine + octadecenoate in the cytosol. Lysophospholipase L2 (2-acylglycerophosphoethanolamine, n-C18:1) (EC 3.1.1.5), no gene assigned.
- H2O + 2-Acyl-sn-glycero-3-phosphoglycerol dodecanoyl -> H+ + ddca + Glycerophosphoglycerol in the cytosol. Lysophospholipase L2 (2-acylglycerophosphoglycerol, n-C12:0) (EC 3.1.1.5), no gene assigned.
- H2O + 2-Acyl-sn-glycero-3-phosphoglycerol tetradecanoyl -> H+ + Glycerophosphoglycerol + Myristic acid in the cytosol. Lysophospholipase L2 (2-acylglycerophosphoglycerol, n-C14:0) (EC 3.1.1.5), no gene assigned.
- H2O + 2-Acyl-sn-glycero-3-phosphoglycerol tetradec-7-enoyl -> H+ + Glycerophosphoglycerol + tetradecenoate in the cytosol. Lysophospholipase L2 (2-acylglycerophosphoglycerol, n-C14:1) (EC 3.1.1.5), no gene assigned.
- H2O + 2-Acyl-sn-glycero-3-phosphoglycerol hexadecanoyl -> H+ + Palmitate + Glycerophosphoglycerol in the cytosol. Lysophospholipase L2 (2-acylglycerophosphoglycerol, n-C16:0) (EC 3.1.1.5), no gene assigned.
- H2O + 2-Acyl-sn-glycero-3-phosphoglycerol hexadec-9-enoyl -> H+ + Glycerophosphoglycerol + hexadecenoate in the cytosol. Lysophospholipase L2 (2-acylglycerophosphoglycerol, n-C16:1) (EC 3.1.1.5), no gene assigned.
- H2O + 2-Acyl-sn-glycero-3-phosphoglycerol octadecanoyl -> H+ + ocdca + Glycerophosphoglycerol in the cytosol. Lysophospholipase L2 (2-acylglycerophosphoglycerol, n-C18:0) (EC 3.1.1.5), no gene assigned.
- H2O + 2-Acyl-sn-glycero-3-phosphoglycerol octadec-11-enoyl -> H+ + Glycerophosphoglycerol + octadecenoate in the cytosol. Lysophospholipase L2 (2-acylglycerophosphoglycerol, n-C18:1) (EC 3.1.1.5), no gene assigned.
- ATP + L-Lysine + H+ + tRNA(Lys) -> PPi + AMP + L-Lysine-tRNA (Lys) in the cytosol. Lysyl-tRNA synthetase (EC 6.1.1.6), no gene assigned.
- H2O + two disacharide linked murein units, pentapeptide crosslinked tetrapeptide (A2pm->D-ala) (middle of chain) <-> Ala-Ala + two disacharide linked murein units, tripeptide crosslinked tetrapeptide (A2pm->D-ala) (middle of chain) in the cytosol. murein L,D-carboxypeptidase (murein5px4p) (periplasm) (EC 3.4.17.13), no gene assigned.
- H2O + two linked disacharide pentapeptide murein units (uncrosslinked, middle of chain) <-> Ala-Ala + two linked disacharide pentapeptide and tripeptide murein units (uncrosslinked, middle of chain) in the cytosol. murein L,D-carboxypeptidase (murein5p5p) (periplasm) (EC 3.4.17.13), no gene assigned.
- H2O + two disacharide linked murein units, pentapeptide corsslinked tripeptide (A2pm->A2pm) (middle of chain) <-> Ala-Ala + two disacharide linked murein units, tripeptide crosslinked tripeptide (A2pm->A2pm) (middle of chain) in the cytosol. murein L,D-carboxypeptidase (murein5px3p) (periplasm) (EC 3.4.17.13), no gene assigned.
- H2O + dIMP -> Phosphate + H+ + Deoxyinosine in the cytosol. 5'-nucleotidase (dIMP) (EC 3.1.3.5), no gene assigned.
- H2O + UDP-N-acetylglucosamine -> UMP + N-Acetyl-D-glucosamine1-phosphate in the cytosol. UDP-N-acetyl-D-glucosamine pyrophosphohydrolase (periplasm) (EC 3.6.1.45), no gene assigned.
- H2O + N-Acetyl-D-glucosamine1-phosphate -> Phosphate + H+ + N-Acetyl-D-glucosamine in the cytosol. N-acetyl-D-glucosamine 1-phosphatase (periplasm) (EC 3.1.3.10), no gene assigned.
- H2O + UDP-galactose -> UMP + D-Galactose 1-phosphate in the cytosol. UDPgalactose pyrophosphohydrolase (EC 3.6.1.45), no gene assigned.
- H2O + D-Galactose 1-phosphate -> Phosphate + H+ + Galactose in the cytosol. D-galactose 1-phosphatase (EC 3.1.3.10), no gene assigned.
- H2O + UDPglucuronate -> UMP + D-Glucuronate 1-phosphate in the cytosol. UDP-D-glucuronate pyrophosphohydrolase (periplasm) (EC 3.6.1.45), no gene assigned.
- Amylose <-> Glycogen in the cytosol. 1,4-alpha-glucan branching enzyme (EC 2.4.1.18), no gene assigned.
- Phosphate + H+ + Glycogen <-> Glucose-1-phosphate + glycogen(n-1) in the cytosol. cpd00155 phosphorylase (EC 2.4.1.1), no gene assigned.
- Phosphate + H+ + branching glycogen <-> Glucose-1-phosphate + glycogen(n-1)branch in the cytosol. glycogen phosphorylase (EC 2.4.1.1), no gene assigned.
- ADPglucose + glycogen(n-1) <-> ADP + Glycogen in the cytosol. glycogen synthase (ADPGlc) (EC 2.4.1.21), no gene assigned.
- Glycogen <-> branching glycogen in the cytosol. 1,4-alpha-glucan branching enzyme (glycogen -> bglycogen) (EC 2.4.1.18), no gene assigned.
- UDP-glucose + glycogen(n-1) <-> UDP + Glycogen in the cytosol. glycogen synthase (UDPGlc) (EC 2.4.1.11), no gene assigned.
- NADH + L-Glutamyl 5-phosphate <-> NAD + Phosphate + L-Glutamate5-semialdehyde in the cytosol. glutamate-5-semialdehyde dehydrogenase (EC 1.2.1.41), no gene assigned.
- ATP + CoA + H+ + hexacosanoate -> PPi + AMP + Hexacosanoyl-CoA in the cytosol. fatty-acid--CoA ligase (n-C26:0), peroxisomal (EC 6.2.1.3), no gene assigned.
- ATP + CoA + H+ + tetracosanoate -> PPi + AMP + Lignoceroyl-CoA in the cytosol. fatty-acid--CoA ligase (n-C24:0), peroxisomal (EC 6.2.1.3), no gene assigned.
- ATP + CoA + H+ + octadecynoate -> PPi + AMP + Octadecynoyl-CoA in the cytosol. fatty-acid--CoA ligase (octadecynoate) (EC 6.2.1.3), no gene assigned.
- S + Dethiobiotin -> 2 H+ + BIOT in the cytosol. biotin synthase (EC 2.8.1.6), no gene assigned.
- AIR -> Phosphate + Glycolaldehyde + Toxopyrimidine in the cytosol. 4-amino-5-hydroxymethyl-2-methylpyrimidine synthetase, no gene assigned.
- S-Adenosyl-L-methionine + Cytosine -> S-Adenosyl-homocysteine + H+ + 5-Methylcytosine in the cytosol. cytosine 5-methyltransferase (EC 2.1.1.37), no gene assigned.
- Starch <-> Dextrin in the cytosol. alpha-amylase (EC 3.2.1.1), no gene assigned.
- 2 H2O + Arabinan <-> 3 L-Arabinose in the cytosol. alpha-N-arabinofuranosidase (EC 3.2.1.55), no gene assigned.
- H2O + Salicin-6P -> D-glucose-6-phosphate + Saligenin in the cytosol. Salicin 6-phosphate glucohydrolase (EC 3.2.1.86), no gene assigned.
- H2O + 1,4-beta-D-Xylan <-> Xylose in the cytosol. xylan 1,4-beta-xylosidase (EC 3.2.1.37), no gene assigned.
- ATP + CoA + Fatty acid (Iso-C16:1) -> PPi + AMP + Iso-C16:1 CoA in the cytosol. fatty-acid--CoA ligase (Iso-C16:1) (EC 6.2.1.3), no gene assigned.
- ATP + CoA + Fatty acid (Anteiso-C17:1) -> PPi + AMP + Anteiso-C17:1 CoA in the cytosol. fatty-acid--CoA ligase (anteiso-C17:1) (EC 6.2.1.3), no gene assigned.
- ATP + CoA + Fatty acid (Iso-C17:1) -> PPi + AMP + Iso-C17:1 CoA in the cytosol. fatty-acid--CoA ligase (Iso-C17:1) (EC 6.2.1.3), no gene assigned.
- H2O + CMP + H+ -> NH3 + UMP in the cytosol. dCMP deaminase (CMP) (EC 3.5.4.12), no gene assigned.
- NAD + GTP -> NADP + GDP in the cytosol. NAD kinase (GTP) (EC 2.7.1.23), no gene assigned.
- NAD + dGTP -> NADP + dGDP in the cytosol. NAD kinase (dGTP) (EC 2.7.1.23), no gene assigned.
- NAD + TTP -> NADP + dTDP in the cytosol. NAD kinase (dTTP) (EC 2.7.1.23), no gene assigned.
- H2O + ATP + Cbl <-> Phosphate + PPi + Calomide in the cytosol. cob(I)alamin adenosyltransferase (EC 2.5.1.17), no gene assigned.
- 45 CDPglycerol + N-Acetyl-beta-D-mannosaminyl-1,4-N-acetyl-D- glucosaminyldiphosphoundecaprenol -> 45 CMP + Prenol-45n teichoic acid in the cytosol. CDP-glycerol:poly(glycerophosphate) glycerophosphotransferase (EC 2.7.8.12), no gene assigned.
- 45 UDP-glucose + Prenol-45n teichoic acid -> 45 UDP + Prenol-45n teichoic acid-glucose substituted in the cytosol. Poly(glycerol-phosphate) alpha-glucosyltransferase (EC 2.4.1.52), no gene assigned.
- ATP + 1,2-Diisoheptadecanoyl-sn-glycerol -> ADP + 1,2-diisoheptadecanoyl-sn-glycerol 3-phosphate in the cytosol. isoheptadecanoyl-Diacylglycerol kinase (EC 2.7.1.107), no gene assigned.
- ATP + 1,2-Dianteisoheptadecanoyl-sn-glycerol -> ADP + 1,2-dianteisoheptadecanoyl-sn-glycerol 3-phosphate in the cytosol. anteisoheptadecanoyl-Diacylglycerol kinase (EC 2.7.1.107), no gene assigned.
- ATP + 1,2-Diisotetradecanoyl-sn-glycerol -> ADP + 1,2-diisotetradecanoyl-sn-glycerol 3-phosphate in the cytosol. isotetradecanoyl-Diacylglycerol kinase (EC 2.7.1.107), no gene assigned.
- ATP + 1,2-Diisopentadecanoyl-sn-glycerol -> ADP + 1,2-diisopentadecanoyl-sn-glycerol 3-phosphate in the cytosol. isopentadecanoyl-Diacylglycerol kinase (EC 2.7.1.107), no gene assigned.
- ATP + 1,2-Dianteisopentadecanoyl-sn-glycerol -> ADP + 1,2-dianteisopentadecanoyl-sn-glycerol 3-phosphate in the cytosol. anteisopentadecanoyl-Diacylglycerol kinase (EC 2.7.1.107), no gene assigned.
- ATP + 1,2-Diisohexadecanoyl-sn-glycerol -> ADP + 1,2-diisohexadecanoyl-sn-glycerol 3-phosphate in the cytosol. isohexadecanoyl-Diacylglycerol kinase (EC 2.7.1.107), no gene assigned.
- 24 CDPglycerol + Diglucosyl-1,2 dipalmitoylglycerol -> 24 CMP + Palmitoyllipoteichoic acid (n=24), linked, unsubstituted in the cytosol. palmitoyl-lipoteichoic acid synthesis (n=24), linked, unsubstituted (EC 2.7.8.12), no gene assigned.
- 24 UDP-glucose + Palmitoyllipoteichoic acid (n=24), linked, unsubstituted -> 24 UDP + Palmitoyllipoteichoic acid (n=24), linked, glucose substituted in the cytosol. palmitoyl-lipoteichoic acid synthesis (n=24), linked, glucose substituted (EC 2.4.1.52), no gene assigned.
- 24 CDPglycerol + Diglucosyl-1,2 dimyristoylglycerol -> 24 CMP + Myristoyllipoteichoic acid (n=24), linked, unsubstituted in the cytosol. myristoyl-lipoteichoic acid synthesis (n=24), linked, unsubstituted (EC 2.7.8.12), no gene assigned.
- 24 UDP-glucose + Myristoyllipoteichoic acid (n=24), linked, unsubstituted -> 24 UDP + Myristoyllipoteichoic acid (n=24), linked, glucose substituted in the cytosol. myristoyl-lipoteichoic acid synthesis (n=24), linked, glucose substituted (EC 2.4.1.52), no gene assigned.
- 24 CDPglycerol + Diglucosyl-1,2 distearoylglycerol -> 24 CMP + Stearoyllipoteichoic acid (n=24), linked, unsubstituted in the cytosol. stearoyl-lipoteichoic acid synthesis (n=24), linked, unsubstituted (EC 2.7.8.12), no gene assigned.
- 24 UDP-glucose + Stearoyllipoteichoic acid (n=24), linked, unsubstituted -> 24 UDP + Stearoyllipoteichoic acid (n=24), linked, glucose substituted in the cytosol. stearoyl-lipoteichoic acid synthesis (n=24), linked, glucose substituted (EC 2.4.1.52), no gene assigned.
- 24 CDPglycerol + Diglucosyl-1,2 diisoheptadecanoylglycerol -> 24 CMP + Isoheptadecanoyllipoteichoic acid (n=24), linked, unsubstituted in the cytosol. isoheptadecanoyl-lipoteichoic acid synthesis (n=24), linked, unsubstituted (EC 2.7.8.12), no gene assigned.
- 24 UDP-glucose + Isoheptadecanoyllipoteichoic acid (n=24), linked, unsubstituted -> 24 UDP + Isoheptadecanoyllipoteichoic acid (n=24), linked, glucose substituted in the cytosol. isoheptadecanoyl-lipoteichoic acid synthesis (n=24), linked, glucose substituted (EC 2.4.1.52), no gene assigned.
- 24 CDPglycerol + Diglucosyl-1,2 dianteisoheptadecanoylglycerol -> 24 CMP + Anteisoheptadecanoyllipoteichoic acid (n=24), linked, unsubstituted in the cytosol. anteisoheptadecanoyl-lipoteichoic acid synthesis (n=24), linked, unsubstituted (EC 2.7.8.12), no gene assigned.
- 24 UDP-glucose + Anteisoheptadecanoyllipoteichoic acid (n=24), linked, unsubstituted -> 24 UDP + Anteisoheptadecanoyllipoteichoic acid (n=24), linked, glucose substituted in the cytosol. anteisoheptadecanoyl-lipoteichoic acid synthesis (n=24), linked, glucose substituted (EC 2.4.1.52), no gene assigned.
- 24 CDPglycerol + Diglucosyl-1,2 diisotetradecanoylglycerol -> 24 CMP + Isotetradecanoyllipoteichoic acid (n=24), linked, unsubstituted in the cytosol. isotetradecanoyl-lipoteichoic acid synthesis (n=24), linked, unsubstituted (EC 2.7.8.12), no gene assigned.
- 24 UDP-glucose + Isotetradecanoyllipoteichoic acid (n=24), linked, unsubstituted -> 24 UDP + Isotetradecanoyllipoteichoic acid (n=24), linked, glucose substituted in the cytosol. isotetradecanoyl-lipoteichoic acid synthesis (n=24), linked, glucose substituted (EC 2.4.1.52), no gene assigned.
- 24 CDPglycerol + Diglucosyl-1,2 diisopentadecanoylglycerol -> 24 CMP + Isopentadecanoyllipoteichoic acid (n=24), linked, unsubstituted in the cytosol. isopentadecanoyl-lipoteichoic acid synthesis (n=24), linked, unsubstituted (EC 2.7.8.12), no gene assigned.
- 24 UDP-glucose + Isopentadecanoyllipoteichoic acid (n=24), linked, unsubstituted -> 24 UDP + Isopentadecanoyllipoteichoic acid (n=24), linked, glucose substituted in the cytosol. isopentadecanoyl-lipoteichoic acid synthesis (n=24), linked, glucose substituted (EC 2.4.1.52), no gene assigned.
- 24 CDPglycerol + Diglucosyl-1,2 dianteisopentadecanoylglycerol -> 24 CMP + Anteisopentadecanoyllipoteichoic acid (n=24), linked, unsubstituted in the cytosol. anteisopentadecanoyl-lipoteichoic acid synthesis (n=24), linked, unsubstituted (EC 2.7.8.12), no gene assigned.
- 24 UDP-glucose + Anteisopentadecanoyllipoteichoic acid (n=24), linked, unsubstituted -> 24 UDP + Anteisopentadecanoyllipoteichoic acid (n=24), linked, glucose substituted in the cytosol. anteisopentadecanoyl-lipoteichoic acid synthesis (n=24), linked, glucose substituted (EC 2.4.1.52), no gene assigned.
- 24 CDPglycerol + Diglucosyl-1,2 diisohexadecanoylglycerol -> 24 CMP + Isohexadecanoyllipoteichoic acid (n=24), linked, unsubstituted in the cytosol. isohexadecanoyl-lipoteichoic acid synthesis (n=24), linked, unsubstituted (EC 2.7.8.12), no gene assigned.
- 24 UDP-glucose + Isohexadecanoyllipoteichoic acid (n=24), linked, unsubstituted -> 24 UDP + Isohexadecanoyllipoteichoic acid (n=24), linked, glucose substituted in the cytosol. isohexadecanoyl-lipoteichoic acid synthesis (n=24), linked, glucose substituted (EC 2.4.1.52), no gene assigned.
- ATP + CoA + H+ + fa1 -> PPi + AMP + Iso-C14:0 CoA in the cytosol. fatty-acid--CoA ligase (Iso-C14:0) (EC 6.2.1.3), no gene assigned.
- ATP + CoA + H+ + fa4 -> PPi + AMP + Anteiso-C15:0 CoA in the cytosol. fatty-acid--CoA ligase (anteiso-C15:0) (EC 6.2.1.3), no gene assigned.
- ATP + CoA + H+ + fa3 -> PPi + AMP + Iso-C15:0 CoA in the cytosol. fatty-acid--CoA ligase (Iso-C15:0) (EC 6.2.1.3), no gene assigned.
- ATP + CoA + H+ + fa6 -> PPi + AMP + Iso-C16:0 CoA in the cytosol. fatty-acid--CoA ligase (Iso-C16:0) (EC 6.2.1.3), no gene assigned.
- ATP + CoA + H+ + fa12 -> PPi + AMP + Anteiso-C17:0 CoA in the cytosol. fatty-acid--CoA ligase (anteiso-C17:0) (EC 6.2.1.3), no gene assigned.
- ATP + CoA + H+ + fa11 -> PPi + AMP + Iso-C17:0 CoA in the cytosol. fatty-acid--CoA ligase (Iso-C17:0) (EC 6.2.1.3), no gene assigned.
- S-Adenosyl-L-methionine + tRNA uridine -> S-Adenosyl-homocysteine + H+ + tRNA containing thymine in the cytosol. S-Adenosyl-L-methionine:tRNA (uracil-5-)-methyltransferase (EC 2.1.1.35), no gene assigned.
- S-Adenosyl-L-methionine + tRNA guanine -> S-Adenosyl-homocysteine + H+ + tRNA containing N1-methylguanine in the cytosol. S-Adenosyl-L-methionine:tRNA (guanine-N1-)-methyltransferase (EC 2.1.1.31), no gene assigned.
- H2O + Penicillin G -> H+ + Benzylpenicilloic acid in the cytosol. rxn11599 (EC 3.5.2.6), no gene assigned.
- S-Adenosyl-L-methionine + tRNA UpsiC -> S-Adenosyl-homocysteine + H+ + tRNA TpsiC in the cytosol. S-Adenosyl-L-methionine:tRNA (uracil-5-)-methyltransferase (EC 2.1.1.35), no gene assigned.
- Fe2+ + Protoporphyrin <-> Heme + 2 H+ in the cytosol. ferrochelatase, no gene assigned.
- PPi + AICAR <-> PRPP + C04051 in the cytosol. adenine phosphoribosyltransferase (EC 2.4.2.7), no gene assigned.
- H2O + Crotonyl-CoA <-> 3-Hydroxybutyryl-CoA in the cytosol. 3-Hydroxybutyryl-CoA-hydratase, no gene assigned.
- NAD + 3-Hydroxybutyryl-CoA <-> NADH + H+ + Acetoacetyl-CoA in the cytosol. 3-Hydroxybutyryl-CoA-reductase, no gene assigned.
- NADP + H+ + ferrodoxin (reduced form 4:2) <-> NADPH + ferrodoxin (oxidized form 4:2) in the cytosol. ferredoxin-NADP reductase (EC 1.18.1.2), no gene assigned.
- L-Lactate + Menaquinone 7 -> Pyruvate + mql7 in the cytosol. L-Lactate dehydrogenase (menaquinone-7) (EC 1.1.2.3), no gene assigned.
- L-Lactate + methylmenaquinone 7 -> Pyruvate + methymenaquinol 7 in the cytosol. L-Lactate dehydrogenase (methylmenaquinone-7) (EC 1.1.2.3), no gene assigned.
- L-Proline + Ubiquinone-8 -> H+ + 1-Pyrroline-5-carboxylate + Ubiquinol-8 in the cytosol. proline oxidase (EC 1.5.1.2), no gene assigned.
- 4-Aminobutanal + 1,3-Propanediamine + FADH2 -> H2O + FAD + Spermidine in the cytosol. Spermidine dehydrogenase, no gene assigned.
- 2 Undecaprenyl-diphospho-N-acetylmuramoyl--N-acetylglucosamine-L-ala-D-glu-meso-2-6-diaminopimeloyl-D-ala-D-ala -> 2 H+ + 2 Bactoprenyl diphosphate + two linked disacharide pentapeptide murein units (uncrosslinked, middle of chain) in the cytosol. Peptidoglycan subunit synthesis, no gene assigned.
- ATP + N-Acetyl-D-hexosamine <-> ADP + N-Acetyl-alpha-D-hexosamine 1-phosphate in the cytosol. ATP:N-acetyl-D-hexosamine 1-phosphotransferase (EC 2.7.1.162), no gene assigned.
- ATP + tRNA uridine + C15812 <-> PPi + AMP + C15811 + tRNA containing s2U in the cytosol. [enzyme]-S-sulfanylcysteine:tRNA-uridine sulfurtransferase(ATP-hydrolysing) (EC 2.8.1.4), no gene assigned.
- ATP + Protein tyrosine -> ADP + Protein tyrosine phosphate in the cytosol. ATP:[protein]-L-tyrosine O-phosphotransferase (receptor-type) (EC 2.7.10.1, 2.7.10.2, 2.7.12.1, 2.7.12.2), no gene assigned.
- H2O + Protein tyrosine phosphate -> Phosphate + H+ + Protein tyrosine in the cytosol. Protein-tyrosine-phosphate phosphohydrolase (EC 3.1.3.48), no gene assigned.